Path2Models BMID000000140603: D-Glutamine and D-glutamate metabolism
Organism: Synechococcus sp. (strain WH7803)
6 reactions and 7 genes.
The model assigns no subsystems; reactions are grouped by the KEGG pathway of their KEGG reaction, so a group may be only a fragment of its pathway. Arrows are two-way because the pipeline did not curate directions.

1. UDP-N-acetylmuramoyl-L-alanine:D-glutamate ligase(ADP-forming) (MNXR5205_i), EC 6.3.2.9
   H(+) + ADP + phosphate + UDP-N-acetylmuramoyl-L-alanyl-D-glutamate(4-) ⇌ UDP-N-acetylmuramoyl-L-alaninate(3-) + ATP + D-glutamate  (intracellular)
   Genes: SynWH7803_1984

2. glutamate racemase (MNXR31606_i), EC 5.1.1.3
   L-glutamate ⇌ D-glutamate  (intracellular)
   Genes: SynWH7803_1037

3. UDP-N-acetylmuramate:L-alanine ligase (ADP-forming) (MNXR55986_i), EC 6.3.2.8
   H(+) + UDP-N-acetylmuramoyl-L-alaninate(3-) + ADP + phosphate ⇌ ATP + L-alanine zwitterion + UDP-N-acetyl-alpha-D-muramate  (intracellular)
   Genes: SynWH7803_0028

4. L-Glutamine amidohydrolase (MNXR32746_i), EC 1.4.1.13, 1.4.7.1, 3.5.1.2, 3.5.1.38, 4.3.3.6, 6.3.5.4, 6.3.5.5
   H2O + L-glutamine zwitterion ⇌ NH4(+) + L-glutamate  (intracellular)
   Genes: SynWH7803_1347 or SynWH7803_1458 or SynWH7803_2387

5. L-glutamate:NAD+ oxidoreductase (deaminating) (MNXR32818_i), EC 1.4.1.2, 1.4.1.3, 1.4.1.4
   H2O + NAD(+) + L-glutamate ⇌ H(+) + NADH(2-) + NH4(+) + 2-oxoglutarate  (intracellular)
   Genes: SynWH7803_1472

6. L-Glutamate:NADP+ oxidoreductase (deaminating) (MNXR33333_i), EC 1.4.1.13, 1.4.1.2, 1.4.1.3, 1.4.1.4
   H2O + NADP(+) + L-glutamate ⇌ H(+) + NH4(+) + 2-oxoglutarate + NADPH  (intracellular)
   Genes: SynWH7803_1472

Genes: SynWH7803_0028, SynWH7803_1984, SynWH7803_1037, SynWH7803_1347, SynWH7803_1458, SynWH7803_2387, SynWH7803_1472